Pathway: Nucleotide excision repair - Sphingomonas sp. NIBR02145
KEGG pathway spnb03420
Organism: Sphingomonas sp. NIBR02145 (Prokaryotes > Bacteria > Alphaproteobacteria > Sphingomonas)
The steps and any description are KEGG's general ones. This genome's genes are matched to them by orthology.
Only part of this genome's gene assignments is listed here.
Class: Genetic Information Processing > Replication and repair

## Genes
ligA (O3305_13080): DNA ligase (NAD+) [K01972; EC 6.5.1.2]
polA (O3305_15110): DNA polymerase I [K02335; EC 2.7.7.7]
O3305_04710: UvrD-helicase domain-containing protein [K03657; EC 5.6.2.4]
uvrA (O3305_11900): excinuclease ABC subunit A [K03701]
uvrB (O3305_13045): excinuclease ABC subunit B [K03702]
uvrC (O3305_11745): excinuclease ABC subunit C [K03703]
mfd (O3305_02235): transcription-repair coupling factor [K03723; EC 5.6.2.4]
O3305_20110: helicase-related protein [K03723; EC 5.6.2.4]
